Zeatin biosynthesis in Streptococcus mutans serotype c (strain ATCC 700610 / UA159)
Subsystem of Path2Models BMID000000141469, a genome-scale metabolic model of Streptococcus mutans serotype c (strain ATCC 700610 / UA159). It holds 1 reaction and 1 gene.
The model assigns no subsystems; reactions are grouped by the KEGG pathway of their KEGG reaction, so a group may be only a fragment of its pathway. Arrows are two-way because the pipeline did not curate directions.

- Dimethylallyl diphosphate + polynucleotide ⇌ diphosphate(3-) + tRNA containing 6-isopentenyladenosine in the intracellular. delta2-isopentenyl-diphosphate:tRNA isopentenyltransferase (EC 2.5.1.75, 2.5.1.8), encoded by SMU_1477.